# Cysteine and methionine metabolism - Streptococcus anginosus C238
KEGG pathway sanc00270
Organism: Streptococcus anginosus C238 (Prokaryotes > Bacteria > Bacilli > Streptococcus)
Derived from the reference map by orthology, which does not show that the pathway is active here.
Class: Metabolism > Amino acid metabolism

Cysteine and methionine are sulfur-containing amino acids. Cysteine is synthesized from serine through different pathways in different organism groups. In bacteria and plants, cysteine is converted from serine (via acetylserine) by transfer of hydrogen sulfide. In animals, methionine-derived homocysteine is used as sulfur source and its condensation product with serine (cystathionine) is converted to cysteine. Cysteine is metabolized to pyruvate in multiple routes. Methionine is an essential amino acid, which animals cannot synthesize. In bacteria and plants, methionine is synthesized from aspartate. S-Adenosylmethionine (SAM), synthesized from methionine and ATP, is a methyl group donor in many important transfer reactions including DNA methylation for regulation of gene expression. SAM may also be used to regenerate methionine in the methionine salvage pathway.

## Methionine biosynthesis, aspartate => homoserine => methionine (module M00017, complete in this genome)
1. L-Aspartate => 4-Phospho-L-aspartate. ATP + L-Aspartate <=> ADP + 4-Phospho-L-aspartate (R00480, EC 2.7.2.4). Catalysed by aspartate kinase: lysC (SANR_0296).
2. 4-Phospho-L-aspartate => L-Aspartate 4-semialdehyde. L-Aspartate 4-semialdehyde + Orthophosphate + NADP+ <=> 4-Phospho-L-aspartate + NADPH + H+ (R02291, EC 1.2.1.11). Catalysed by aspartate-semialdehyde dehydrogenase: asd (SANR_1212).
3. L-Aspartate 4-semialdehyde <=> L-Homoserine. L-Homoserine + NAD+ <=> L-Aspartate 4-semialdehyde + NADH + H+ (R01773, EC 1.1.1.3). Catalysed by homoserine dehydrogenase: hom (SANR_1141). Alternatively: L-Homoserine + NADP+ <=> L-Aspartate 4-semialdehyde + NADPH + H+ (R01775, EC 1.1.1.3). Catalysed by homoserine dehydrogenase: hom.
4. L-Homoserine <=> O-Succinyl-L-homoserine. Succinyl-CoA + L-Homoserine <=> CoA + O-Succinyl-L-homoserine (R01777, EC 2.3.1.46). Catalysed by homoserine O-succinyltransferase/O-acetyltransferase: metA (SANR_0657).
5. O-Succinyl-L-homoserine => L-Cystathionine. O-Succinyl-L-homoserine + L-Cysteine <=> L-Cystathionine + Succinate (R03260, EC 2.5.1.48). Catalysed by cystathionine gamma-synthase: metB (SANR_0483).
6. From the product of step 3: L-Homoserine => O-Phospho-L-homoserine. ATP + L-Homoserine <=> ADP + O-Phospho-L-homoserine (R01771, EC 2.7.1.39). Catalysed by homoserine kinase: thrB (SANR_1140).
7. O-Phospho-L-homoserine => L-Cystathionine. Reaction R13363. No gene is listed for this step.
8. L-Cystathionine => L-Homocysteine. L-Cystathionine + H2O <=> L-Homocysteine + Ammonia + Pyruvate (R01286, EC 4.4.1.13). Catalysed by cysteine-S-conjugate beta-lyase: lcd (SANR_0484).
9. L-Homocysteine => L-Methionine. 5-Methyltetrahydropteroyltri-L-glutamate + L-Homocysteine <=> Tetrahydropteroyltri-L-glutamate + L-Methionine (R04405, EC 2.1.1.14). Catalysed by 5-methyltetrahydropteroyltriglutamate--homocysteine methyltransferase: SANR_1799.

## Cysteine biosynthesis, serine => cysteine (module M00021, complete in this genome)
1. L-Serine <=> O-Acetyl-L-serine. L-Serine + Acetyl-CoA <=> O-Acetyl-L-serine + CoA (R00586, EC 2.3.1.30). Catalysed by serine O-acetyltransferase: cysE (SANR_1747).
2. O-Acetyl-L-serine + Hydrogen sulfide => L-Cysteine. O-Acetyl-L-serine + Hydrogen sulfide <=> L-Cysteine + Acetate (R00897, EC 2.5.1.47). Catalysed by cysteine synthase: cysK (SANR_0436).

## Cysteine biosynthesis, methionine => cysteine (module M00609, partly present)
1. L-Methionine => S-Adenosyl-L-methionine. Orthophosphate + Diphosphate + S-Adenosyl-L-methionine <=> ATP + L-Methionine + H2O (R00177, EC 2.5.1.6). Catalysed by S-adenosylmethionine synthetase: metK (SANR_0947).
2. S-Adenosyl-L-methionine => S-Adenosyl-L-homocysteine. Reaction R10404. No gene is listed for this step.
3. S-Adenosyl-L-homocysteine => S-Ribosyl-L-homocysteine. S-Adenosyl-L-homocysteine + H2O <=> S-Ribosyl-L-homocysteine + Adenine (R00194, EC 3.2.2.9). Catalysed by adenosylhomocysteine nucleosidase: pfs (SANR_0534).
4. S-Ribosyl-L-homocysteine => L-Homocysteine. S-Ribosyl-L-homocysteine <=> (S)-4,5-Dihydroxypentane-2,3-dione + L-Homocysteine (R01291, EC 4.4.1.21). Catalysed by S-ribosylhomocysteine lyase: luxS (SANR_0406).
5. L-Homocysteine => L-Cystathionine. Reaction R10305. No gene is listed for this step.
6. L-Cystathionine <=> L-Cysteine. Reaction R01001. No gene is listed for this step.

## Further reactions
  5'-Methylthioadenosine => 5-Methylthio-D-ribose. 5'-Methylthioadenosine + H2O <=> Adenine + 5-Methylthio-D-ribose (R01401, EC 3.2.2.9). Catalysed by adenosylhomocysteine nucleosidase: pfs.
  S-Adenosyl-L-methionine => S-Adenosyl-L-homocysteine. S-Adenosyl-L-methionine + DNA cytosine <=> S-Adenosyl-L-homocysteine + 5-Methylcytosine in DNA (R04858, EC 2.1.1.37). Catalysed by DNA (cytosine-5)-methyltransferase 1: SANR_1063, SANR_1206, SANR_1315.
  5'-Methylthioadenosine => 5'-S-Methyl-5'-thioinosine. 5'-Methylthioadenosine + H2O <=> 5'-S-Methyl-5'-thioinosine + Ammonia (R09660, EC 3.5.4.31). Catalysed by 5-methylthioadenosine/S-adenosylhomocysteine deaminase: SANR_1832.
  S-Inosyl-L-homocysteine => S-Adenosyl-L-homocysteine. S-Adenosyl-L-homocysteine + H2O <=> S-Inosyl-L-homocysteine + Ammonia (R00193, EC 3.5.4.28). Catalysed by 5-methylthioadenosine/S-adenosylhomocysteine deaminase: SANR_1832.
  L-Homoserine => O-Acetyl-L-homoserine. Acetyl-CoA + L-Homoserine <=> CoA + O-Acetyl-L-homoserine (R01776, EC 2.3.1.31). Catalysed by homoserine O-succinyltransferase/O-acetyltransferase: metA.
  O-Acetyl-L-homoserine => L-Homocysteine. O-Acetyl-L-homoserine + Thiosulfate + Thioredoxin + H+ <=> L-Homocysteine + Sulfite + Thioredoxin disulfide + Acetate (R02026). Catalysed by cystathionine gamma-synthase: metB.
  O-Acetyl-L-homoserine => L-Cystathionine. O-Acetyl-L-homoserine + L-Cysteine <=> L-Cystathionine + Acetate (R03217, EC 2.5.1.48). Catalysed by cystathionine gamma-synthase: metB.
  O-Succinyl-L-homoserine => 2-Oxobutanoate. O-Succinyl-L-homoserine + H2O <=> 2-Oxobutanoate + Succinate + Ammonia (R00999, EC 2.5.1.48). Catalysed by cystathionine gamma-synthase: metB.
  2-Oxobutanoate <=> (S)-2-Aminobutanoate. (S)-2-Aminobutanoate + 2-Oxoglutarate <=> 2-Oxobutanoate + L-Glutamate (R10991, EC 2.6.1.42). Catalysed by branched-chain amino acid aminotransferase: SANR_1058.
  (S)-2-Aminobutanoate => gamma-L-Glutamyl-L-2-aminobutyrate. ATP + L-Glutamate + (S)-2-Aminobutanoate <=> ADP + Orthophosphate + gamma-L-Glutamyl-L-2-aminobutyrate (R10993, EC 6.3.2.2). Catalysed by glutamate---cysteine ligase: gshA (SANR_1935).
  O-Succinyl-L-homoserine => L-Homocysteine. O-Succinyl-L-homoserine + Hydrogen sulfide <=> L-Homocysteine + Succinate (R01288, EC 2.5.1.48). Catalysed by cystathionine gamma-synthase: metB.
  L-Cysteine <=> Pyruvate. L-Cysteine + H2O <=> Hydrogen sulfide + Pyruvate + Ammonia (R00782, EC 4.4.1.13). Catalysed by cysteine-S-conjugate beta-lyase: lcd.
  Mercaptopyruvate => 3-Mercaptolactate. 3-Mercaptolactate + NAD+ <=> Mercaptopyruvate + NADH + H+ (R03104, EC 1.1.1.27). Catalysed by L-lactate dehydrogenase: ldh (SANR_1051), hdhL (SANR_1378).
  L-Cystine => Thiocysteine. L-Cystine + H2O <=> Pyruvate + Ammonia + Thiocysteine (R02408, EC 4.4.1.13). Catalysed by cysteine-S-conjugate beta-lyase: lcd.
  L-Serine => Dehydroalanine. L-Serine <=> Dehydroalanine + H2O (R00590, EC 4.3.1.17). Catalysed by L-serine dehydratase: sdaB (SANR_2097), sdaA (SANR_2098).
  O-Phospho-L-serine => L-Cysteine. O-Phospho-L-serine + Hydrogen sulfide <=> L-Cysteine + Orthophosphate (R07274, EC 2.5.1.47). Catalysed by cysteine synthase: cysK.
  L-Methionine S-oxide => L-Methionine. L-Methionine + Thioredoxin disulfide + H2O <=> L-Methionine S-oxide + Thioredoxin (R02025, EC 1.8.4.14). Catalysed by L-methionine (R)-S-oxide reductase: SANR_1152.

## Modules complete in this genome
  Cysteine biosynthesis, serine => cysteine (M00021)
  Methionine biosynthesis, aspartate => homoserine => methionine (M00017)
